One subsystem of Lreu_100_23 (Lactobacillus_reuteri_MM41A_GEM), a genome-scale metabolic model of Limosilactobacillus reuteri: 15 reactions and 13 genes.
The model file names no subsystems; reactions are grouped by the subsystem or pathway that their identifiers have in BiGG, VMH, KEGG or MetaCyc, so a group may be only a fragment of its pathway.

- 3-Methyl-2-oxobutanoate + H+ + NADH ⇌ 2 hydroxy 3 methyl butanoate + NAD+ in the cytosol. 2 hydroxy 3 methylbutanoate dehydrogenase, encoded by LREU23DRAFT_RS05160.
- (S)-3-Methyl-2-oxopentanoate + H+ + NADH ⇌ 2 hydroxy 3 methyl pentanoate + NAD+ in the cytosol. 2 hydroxy 3 methylpentanoate dehydrogenase, encoded by LREU23DRAFT_RS05160.
- 4-Methyl-2-oxopentanoate + H+ + NADH ⇌ L 2 hydroxyisocaproate + NAD+ in the cytosol. L 2 hydroxyisocaproate dehydrogenase, encoded by (LREU23DRAFT_RS05160 or (LREU23DRAFT_RS06490 or lp_2349_missing or lp_0350_missing)) or (LAR_RS10050_missing or LREU23DRAFT_RS02875 or LREU23DRAFT_RS06490).
- 2-Oxoglutarate [cytosol] + H+ [cytosol] + N6 Acetyl LL 2 6 diaminoheptanedioate [cytosol] ⇌ N Acetyl L 2 amino 6 oxopimelate [default] + L-Glutamate [cytosol]. acetyldiaminopimelate transaminase, encoded by LREU23DRAFT_RS07710.
- 4-Hydroxy-L-glutamate + 2-Oxoglutarate ⇌ D-4-Hydroxy-2-oxoglutarate + L-Glutamate in the cytosol. aspartate transaminase, encoded by LREU23DRAFT_RS09345.
- 2-Oxoglutarate + L-Cysteine ⇌ L-Glutamate + Mercaptopyruvate in the cytosol. aspartate transaminase, encoded by LREU23DRAFT_RS09345.
- N2-Acetyl-L-ornithine + L-Glutamate ⇌ N-Acetyl-L-glutamate + L Ornithine in the cytosol. ornithine transacetylase (EC 2.3.1.35), encoded by LREU23DRAFT_RS06515 or LAR_RS09025_missing.
- 2-Methylbutanoyl-CoA + Phosphate → 2 methylbutanoyl p + CoA in the cytosol. 2 oxobutanoyl coa phosphotransacetylation, encoded by LREU23DRAFT_RS09645.
- 2 methylbutanoyl p + ADP → 2 methyl butanoic acid + ATP in the cytosol. 2 methylbutanoyl p acyl kinase, encoded by LLMG_RS11480_missing or LREU23DRAFT_RS10505.
- 2 methyl butanoic acid [cytosol] + H+ [cytosol] ⇌ 2 methyl butanoic acid [extracellular space] + H+ [extracellular space]. 2 methylbutanoic acid transport H symport, no gene assigned.
- Isovaleryl-CoA + Phosphate → CoA + Isovaleryl phosphate in the cytosol. Isovaleryl coa phosphotransacetylation, encoded by LREU23DRAFT_RS09645.
- ADP + Isovaleryl phosphate → 3 methylbutanoic acid + ATP in the cytosol. Isovaleryl p acyl kinase, encoded by LLMG_RS11480_missing or LREU23DRAFT_RS10505.
- Isobutyryl-CoA + Phosphate → CoA + Isobutyryl phosphate in the cytosol. Isobutyryl phosphotransacetylase, encoded by LREU23DRAFT_RS09645.
- ADP + Isobutyryl phosphate → 2 methylpropanoic acid + ATP in the cytosol. Isobutyryl p acyl kinase, encoded by LLMG_RS11480_missing or LREU23DRAFT_RS10505.
- 2 methylpropanoic acid [cytosol] + H+ [cytosol] ⇌ 2 methylpropanoic acid [extracellular space] + H+ [extracellular space]. 2 methylpropanoic acid transport H symport, no gene assigned.

Genes: LREU23DRAFT_RS05160, LREU23DRAFT_RS06490, lp_2349_missing, lp_0350_missing, LAR_RS10050_missing, LREU23DRAFT_RS02875, LLMG_RS11480_missing, LREU23DRAFT_RS10505, LREU23DRAFT_RS07710, LREU23DRAFT_RS09345, LREU23DRAFT_RS06515, LAR_RS09025_missing, LREU23DRAFT_RS09645

Subsystem: Amino Acid Metabolism